Gut microbiome atlas model msp_0340: Fructose and mannose metabolism
Organism: [Clostridium] leptum (metagenomic species pangenome msp_0340)
14 reactions.
The model file names no subsystems; reactions are grouped by the subsystem or pathway that their identifiers have in BiGG, VMH, KEGG or MetaCyc, so a group may be only a fragment of its pathway.

- ATP + D-Mannose => ADP + D-mannose-6-phosphate in the cytosol. ATP:D-glucose 6-phosphotransferase (EC 2.7.1.1, 2.7.1.7), no gene assigned.
- D-mannose-6-phosphate <=> D-Mannose1-phosphate in the cytosol. D-Mannose 6-phosphate 1,6-phosphomutase (EC 5.4.2.8), no gene assigned.
- NADPH + D-Glucose + H+ => NADP + Sorbitol in the cytosol. alpha-D-Glucose:NADP+ 1-oxidoreductase (EC 1.1.1.21), no gene assigned.
- NAD + Sorbitol <=> NADH + H+ + D-Fructose in the cytosol. D-Glucitol:NAD+ 2-oxidoreductase (EC 1.1.1.14, 1.1.1.15), no gene assigned.
- H+ + D-Fructose + Protein N-pros-phosphohistidine => D-fructose-1-phosphate + Protein histidine in the cytosol. Protein-N(pai)-phosphohistidine:sugar N(pai)-phosphotransferase (EC 2.7.1.69), no gene assigned.
- ATP + D-fructose-1-phosphate => ADP + D-fructose-1,6-bisphosphate in the cytosol. ATP:D-fructose-1-phosphate 6-phosphotransferase (EC 2.7.1.56), no gene assigned.
- D-fructose-1-phosphate => Glycerone-phosphate + D-Glyceraldehyde in the cytosol. D-Fructose 1-phosphate D-glyceraldehyde-3-phosphate-lyase (EC 4.1.2.13), no gene assigned.
- L-Fuculose1-phosphate <=> Glycerone-phosphate + L-Lactaldehyde in the cytosol. L-Fuculose-1-phosphate lactaldehyde-lyase (EC 4.1.2.17), no gene assigned.
- L-Rhamnose <=> L-Rhamnulose in the cytosol. L-Rhamnose ketol-isomerase (EC 5.3.1.14), no gene assigned.
- ATP + L-Rhamnulose <=> ADP + L-Rhamnulose 1-phosphate in the cytosol. ATP:L-rhamnulose 1-phosphotransferase (EC 2.7.1.5), no gene assigned.
- L-Fucose <=> L-Fuculose in the cytosol. L-Fucose ketol-isomerase (EC 5.3.1.25), no gene assigned.
- ATP + L-Fuculose => ADP + L-Fuculose1-phosphate in the cytosol. ATP:L-fuculose 1-phosphotransferase (EC 2.7.1.51), no gene assigned.
- NAD + Sorbitol 6-phosphate <=> NADH + H+ + D-fructose-6-phosphate in the cytosol. D-sorbitol-6-phosphate:NAD 2-oxidoreductase (EC 1.1.1.140), no gene assigned.
- H+ + D-Mannose + Protein N-pros-phosphohistidine => D-mannose-6-phosphate + Protein histidine in the cytosol. Protein-N(pai)-phosphohistidine:sugar N(pai)-phosphotransferase (EC 2.7.1.69), no gene assigned.